AGORA2 Mycobacterium abscessus M172: Methionine and cysteine metabolism
Organism: Mycobacterium abscessus M172
17 reactions and 22 genes.
Reactions are grouped by the subsystem they have in other AGORA2 strains.

- 5 Methyltetrahydropteroyltri L glutamate + S-Adenosyl-L-homocysteine + H+ <-> S-Adenosyl-L-methionine + Tetrahydropteroyltri L glutamate in the cytoplasm. Methyltransferase (EC 2.1.1.-), encoded by UUK_RS0124565. MetaNetX MNXR29256.
- S-Adenosyl-L-homocysteine + H2O <-> Adenosine + L-homocysteine in the cytoplasm. Adenosylhomocysteinase (EC 3.3.1.1), encoded by UUK_RS0108620. MetaNetX MNXR578.
- O-Acetyl-L-homoserine + Reduced thioredoxin + thiosulfate(2-) <-> Acetate + H+ + L-homocysteine + Sulfite + Oxidized thioredoxin in the cytoplasm. O-Acetyl-L-homoserine acetate-lyase (EC 2.5.1.49), encoded by UUK_RS0105270 or UUK_RS01000000126815. MetaNetX MNXR93985.
- O-Acetyl-L-serine + Reduced thioredoxin + thiosulfate(2-) <-> Acetate + L-cysteine + H+ + Sulfite + Oxidized thioredoxin in the cytoplasm. cysteine synthase (Thiosulfate) (EC 2.5.1.47), encoded by UUK_RS0121000 or UUK_RS0117010. MetaNetX MNXR82091.
- L-cysteine + H2O -> Hydrogen sulfide + Ammonium + Pyruvate in the cytoplasm. Cysteine Desulfhydrase (EC 4.4.1.1), encoded by UUK_RS0120645 or UUK_RS0124930. MetaNetX MNXR82085.
- O-Acetyl-L-homoserine + Hydrogen sulfide -> Acetate + H+ + L-homocysteine in the cytoplasm. O-acetylhomoserine (thiol)-lyase (EC 2.5.1.49), encoded by 1162286.3.1057.peg or 1162286.3.1626.peg. MetaNetX MNXR30666.
- L-homocysteine + L-serine -> L-cystathionine + H2O in the cytoplasm. Cystathionine Beta-Synthase (EC 4.2.1.22), encoded by 1162286.3.3146_7.peg or 1162286.3.3350_5.peg or 1162286.3.4070_8.peg or 1162286.3.4146_5.peg or 1162286.3.4480_7.peg. Rhea 10115; KEGG R01290; MetaNetX MNXR97019.
- L-cystathionine + H2O -> 2-Oxobutanoate + L-cysteine + Ammonium in the cytoplasm. Cystathionine G-Lyase (EC 4.4.1.1), encoded by UUK_RS0124930 or UUK_RS0120645. Rhea 14008; KEGG R01001; MetaNetX MNXR97012.
- 5-Methyltetrahydrofolate + L-homocysteine -> H+ + L-methionine + 5,6,7,8-Tetrahydrofolate in the cytoplasm. Methionine Synthase (EC 2.1.1.13), encoded by 1162286.3.2443.peg. Rhea 11175; KEGG R00946; MetaNetX MNXR101481.
- ATP + H2O + L-methionine -> S-Adenosyl-L-methionine + phosphate + Diphosphate in the cytoplasm. Methionine Adenosyltransferase (EC 2.5.1.6), encoded by UUK_RS0102945. Rhea 21083; KEGG R00177; MetaNetX MNXR101407.
- L-Methionine Sulfoxide + Reduced thioredoxin <-> H2O + L-methionine + Oxidized thioredoxin in the cytoplasm. L-methionine-S-oxide reductase, reversible (EC 1.8.4.13, 1.8.4.14), encoded by UUK_RS0121345. MetaNetX MNXR83306.
- 5 Methyltetrahydropteroyltri L glutamate + L-homocysteine -> L-methionine + Tetrahydropteroyltri L glutamate in the cytoplasm. 5 methyltetrahydropteroyltriglutamate homocysteine S methyltransferase (EC 2.1.1.14), encoded by 1162286.3.4863_18.peg. MetaNetX MNXR7613.
- O-Acetyl-L-serine + Hydrogen sulfide -> Acetate + L-cysteine + H+ in the cytoplasm. cysteine synthase (EC 2.5.1.47), encoded by 1162286.3.3146_7.peg or 1162286.3.3350_5.peg or 1162286.3.4070_8.peg or 1162286.3.4146_5.peg or 1162286.3.4480_7.peg. MetaNetX MNXR30965.
- Hydrogen sulfide + O-Succinyl-L-homoserine -> H+ + L-homocysteine + Succinate in the cytoplasm. O-succinylhomoserine lyase (H2S), irreversible (EC 4.2.99.9), encoded by UUK_RS0105270 or UUK_RS01000000126815. MetaNetX MNXR32404.
- Acetyl-CoA + L-homoserine <-> O-Acetyl-L-homoserine + CoA in the cytoplasm. homoserine O-trans-acetylase (EC 2.3.1.31), encoded by 1162286.3.1625.peg. MetaNetX MNXR3046.
- Phosphoadenosine phosphosulfate + Reduced thioredoxin -> 2 H+ + adenosine 3,5-bismonophosphate(4-) + Sulfite + Oxidized thioredoxin in the cytoplasm. RE3009C, encoded by UUK_RS0115020 and UUK_RS0115020. MetaNetX MNXR83571.
- Acetyl-CoA + L-serine -> O-Acetyl-L-serine + CoA in the cytoplasm. Serine acetyltransferase (EC 2.3.1.30), encoded by 1162286.3.4669_4.peg. MetaNetX MNXR4808.